One subsystem of Path2Models BMID000000141249, a genome-scale metabolic model of Riemerella anatipestifer (strain ATCC 11845 / DSM 15868 / JCM 9532 / NCTC 11014): 19 reactions and 18 genes.
The model assigns no subsystems; reactions are grouped by the KEGG pathway of their KEGG reaction, so a group may be only a fragment of its pathway. Arrows are two-way because the pipeline did not curate directions.

reaction | equation | compartment | EC | gene rule | PMID
D-fructose-1,6-bisphosphate D-glyceraldehyde-3-phosphate-lyase (glycerone-phosphate-forming) | D-fructofuranose 1,6-bisphosphate(4-) <=> D-glyceraldehyde 3-phosphate + glycerone phosphate | intracellular | 4.1.2.13 | fbaA | -
D-glyceraldehyde-3-phosphate:NAD+ oxidoreductase (phosphorylating) | H(+) + NADH(2-) + 3-phosphonato-D-glyceroyl phosphate(4-) <=> D-glyceraldehyde 3-phosphate + NAD(+) + phosphate | intracellular | 1.2.1.12, 1.2.1.13, 1.2.1.59 | gap | -
D-glyceraldehyde-3-phosphate aldose-ketose-isomerase | glycerone phosphate <=> D-glyceraldehyde 3-phosphate | intracellular | 5.3.1.1 | tpiA | -
Sedoheptulose-7-phosphate:D-glyceraldehyde-3-phosphate glycolaldehyde transferase | sedoheptulose 7-phosphate(2-) + D-glyceraldehyde 3-phosphate <=> D-xylulose 5-phosphate(2-) + D-ribose 5-phosphate | intracellular | 2.2.1.1 | RIEAN_RS01775 or RIEAN_RS01810 | -
D-ribose-5-phosphate aldose-ketose-isomerase | D-ribulose 5-phosphate(2-) <=> D-ribose 5-phosphate | intracellular | 5.3.1.20, 5.3.1.6 | rpiB | -
D-Ribulose-5-phosphate 3-epimerase | D-xylulose 5-phosphate(2-) <=> D-ribulose 5-phosphate(2-) | intracellular | 5.1.3.1 | rpe | -
D-Fructose 6-phosphate:D-glyceraldehyde-3-phosphate glycolaldehyde transferase | D-xylulose 5-phosphate(2-) + D-erythrose 4-phosphate(2-) <=> D-glyceraldehyde 3-phosphate + beta-D-fructofuranose 6-phosphate(2-) | intracellular | 2.2.1.1 | RIEAN_RS01775 or RIEAN_RS01810 | -
D-glyceraldehyde-3-phosphate:NADP+ oxidoreductase (phosphorylating) | H(+) + 3-phosphonato-D-glyceroyl phosphate(4-) + NADPH <=> NADP(+) + D-glyceraldehyde 3-phosphate + phosphate | intracellular | 1.2.1.13, 1.2.1.59 | gap | -
(S)-Malate:NADP+ oxidoreductase(oxaloacetate-decarboxylating) | CO(2) + pyruvate + NADPH <=> NADP(+) + (S)-malate | intracellular | 1.1.1.38, 1.1.1.39, 1.1.1.40, 4.1.1.3 | RIEAN_RS07440 | -
(S)-malate:NAD+ oxidoreductase | H(+) + NADH(2-) + oxaloacetate <=> NAD(+) + (S)-malate | intracellular | 1.1.1.299, 1.1.1.37, 1.1.1.38 | RIEAN_RS03150 | -
(S)-malate:NAD+ oxidoreductase (decarboxylating) | NAD(+) + (S)-malate <=> NADH(2-) + CO(2) + pyruvate | intracellular | 1.1.1.38, 1.1.1.39, 1.1.1.40, 4.1.1.3 | RIEAN_RS07440 | -
ATP:oxaloacetate carboxy-lyase (transphosphorylating;phosphoenolpyruvate-forming) | CO(2) + ADP + phosphoenolpyruvate <=> ATP + oxaloacetate | intracellular | 4.1.1.49 | pckA or RIEAN_RS01615 | -
L-Aspartate:2-oxoglutarate aminotransferase | oxaloacetate + L-glutamate <=> 2-oxoglutarate + L-aspartate(1-) | intracellular | 2.6.1.1 | RIEAN_RS00525 or RIEAN_RS03420 or RIEAN_RS05700 | -
L-Alanine:2-oxoglutarate aminotransferase | pyruvate + L-glutamate <=> 2-oxoglutarate + L-alanine zwitterion | intracellular | 2.6.1.2 | RIEAN_RS09550 or RIEAN_RS00525 or RIEAN_RS03420 or RIEAN_RS05700 | -
phosphate:oxaloacetate carboxy-lyase (adding phosphate;phosphoenolpyruvate-forming) | H(+) + oxaloacetate + phosphate <=> CO(2) + H2O + phosphoenolpyruvate | intracellular | 4.1.1.31 | RIEAN_RS01615 or pckA | -
(S)-malate:NADP+ oxidoreductase | H(+) + oxaloacetate + NADPH <=> NADP(+) + (S)-malate | intracellular | 1.1.1.299, 1.1.1.82 | RIEAN_RS03150 | -
D-Fructose-1,6-bisphosphate 1-phosphohydrolase | H2O + D-fructofuranose 1,6-bisphosphate(4-) <=> beta-D-fructofuranose 6-phosphate(2-) + phosphate | intracellular | 3.1.3.11 | fbp or pfkA | -
Sedoheptulose 1,7-bisphosphate D-glyceraldehyde-3-phosphate-lyase | D-erythrose 4-phosphate(2-) + glycerone phosphate <=> sedoheptulose 1,7-bisphosphate(4-) | intracellular | 4.1.2.-, 4.1.2.13 | fbaA | -
ATP:3-phospho-D-glycerate 1-phosphotransferase | 3-phosphonato-D-glyceroyl phosphate(4-) + ADP <=> 3-phospho-D-glycerate + ATP | intracellular | 2.7.2.3 | RIEAN_RS05520 | -

Genes: fbaA, gap, tpiA, fbp, pfkA, RIEAN_RS05520, pckA, RIEAN_RS01615, RIEAN_RS03150, RIEAN_RS01775, RIEAN_RS01810, rpiB, rpe, RIEAN_RS00525, RIEAN_RS03420, RIEAN_RS05700, RIEAN_RS07440, RIEAN_RS09550

Subsystem: Carbon fixation in photosynthetic organisms